One subsystem of KBase model GCF_000568815.1, a genome-scale metabolic model of Sulfurospirillum multivorans DSM 12446: 4 reactions and 6 genes.
The model file names no subsystems; reactions are grouped by the subsystem or pathway that their identifiers have in BiGG, VMH, KEGG or MetaCyc, so a group may be only a fragment of its pathway.

1. dTTP:alpha-D-glucose-1-phosphate thymidylyltransferase, EC 2.7.7.24
   Glucose-1-phosphate + TTP ⇌ PPi + dTDPglucose  (cytosol)
   Genes: SMUL_RS12780 and SMUL_RS12385

2. dTDPglucose 4,6-hydro-lyase, EC 4.2.1.46
   dTDPglucose → H2O + dTDP-4-oxo-6-deoxy-D-glucose  (cytosol)
   Genes: SMUL_RS12380 and SMUL_RS12765

3. dTDP-4-dehydro-6-deoxy-D-glucose 3,5-epimerase, EC 5.1.3.13
   dTDP-4-oxo-6-deoxy-D-glucose ⇌ dTDP-4-oxo-L-rhamnose  (cytosol)
   Genes: SMUL_RS12775

4. dTDP-6-deoxy-L-mannose:NADP+ 4-oxidoreductase, EC 1.1.1.133
   NADP + dTDP-rhamnose ⇌ NADPH + H+ + dTDP-4-oxo-L-rhamnose  (cytosol)
   Genes: SMUL_RS12770

Subsystem: Streptomycin biosynthesis